Rhodosporidium toruloides-GEM_v1.3.0 (ranaabarghout/kinGEMs): oleate biosynthesis I (plants)
Organism: Rhodotorula toruloides NP11
3 reactions and 4 genes.
The model file names no subsystems; reactions are grouped by the subsystem or pathway that their identifiers have in BiGG, VMH, KEGG or MetaCyc, so a group may be only a fragment of its pathway.

- coenzyme A + ATP + oleate → oleoyl-CoA + AMP + diphosphate in the endoplasmic reticulum membrane. fatty-acid--CoA ligase (oleate), endoplasmic reticulum membrane, encoded by RHTO_00058 or RHTO_04350. Rhea 33607; MetaNetX MNXR122919.
- coenzyme A + ATP + oleate → diphosphate + AMP + oleoyl-CoA in the lipid particle. fatty-acid--CoA ligase (oleate), lipid particle, encoded by RHTO_00058 or RHTO_04350. Rhea 33607; MetaNetX MNXR122919.
- ATP + coenzyme A + oleate → AMP + diphosphate + oleoyl-CoA in the peroxisome. fatty-acid--CoA ligase (oleate), peroxisome, encoded by RHTO_04941 or RHTO_04957. Rhea 33607; MetaNetX MNXR122919.